Rhodosporidium toruloides-GEM_v1.3.0 (SysBioChalmers/MESBcourse): Biosynthesis of secondary metabolites (part 3 of 5)
Organism: Rhodotorula toruloides NP11
616 reactions and 240 genes.
The model file names no subsystems; reactions are grouped by the subsystem or pathway that their identifiers have in BiGG, VMH, KEGG or MetaCyc, so a group may be only a fragment of its pathway.

- 0.0224589 prot_M7WR40 [cytoplasm] + 0.0500257 prot_M7X0P4 [cytoplasm] + 0.00749315 prot_M7X413 [cytoplasm] + 0.019557 prot_M7XCY6 [cytoplasm] + H+ [mitochondrion] + L-glycine [mitochondrion] + lipoamide [mitochondrion] => CO2 [mitochondrion] + S(8)-aminomethyldihydrolipoamide [mitochondrion]. glycine-cleavage complex (lipoamide) (EC 1.4.4.2, 1.8.1.4, 2.1.2.10), encoded by RHTO_02808 and RHTO_01709 and RHTO_07893 and RHTO_06925. Included by getModelFromHomology
- 0.0162134 prot_M7WR40 [cytoplasm] + 0.0361142 prot_M7X0P4 [cytoplasm] + 0.00540941 prot_M7X413 [cytoplasm] + 0.0141185 prot_M7XCY6 [cytoplasm] + S(8)-aminomethyldihydrolipoamide [mitochondrion] + THF [mitochondrion] => 5,10-methylenetetrahydrofolate [mitochondrion] + ammonium [mitochondrion] + dihydrolipoamide [mitochondrion]. glycine-cleavage system (lipoamide) (EC 1.4.4.2, 1.8.1.4, 2.1.2.10), encoded by RHTO_02808 and RHTO_01709 and RHTO_07893 and RHTO_06925. Included by getModelFromHomology
- 12.6086 prot_M7XDH5 [cytoplasm] + 3-methyl-2-oxobutanoate [mitochondrion] + 5,10-methylenetetrahydrofolate [mitochondrion] + H2O [mitochondrion] => 2-dehydropantoate [mitochondrion] + THF [mitochondrion]. 3-methyl-2-oxobutanoate hydroxymethyltransferase (EC 2.1.2.11), encoded by RHTO_06605. Included by getModelFromHomology
- 0.0162134 prot_M7WR40 [cytoplasm] + 0.0361142 prot_M7X0P4 [cytoplasm] + 0.00540941 prot_M7X413 [cytoplasm] + 0.0141185 prot_M7XCY6 [cytoplasm] + L-glycine [mitochondrion] + NAD [mitochondrion] + THF [mitochondrion] => 5,10-methylenetetrahydrofolate [mitochondrion] + ammonium [mitochondrion] + CO2 [mitochondrion] + NADH [mitochondrion]. glycine cleavage system (EC 1.4.4.2, 1.8.1.4, 2.1.2.10), encoded by RHTO_02808 and RHTO_01709 and RHTO_07893 and RHTO_06925. Included by getModelFromHomology
- 0.0224557 prot_M7X852 [cytoplasm] + 5,10-methylenetetrahydrofolate [mitochondrion] + H2O [mitochondrion] + L-glycine [mitochondrion] => L-serine [mitochondrion] + THF [mitochondrion]. glycine hydroxymethyltransferase (reversible) (EC 2.1.2.1), encoded by RHTO_04131. Included by getModelFromHomology
- 0.0224557 prot_M7X852 [cytoplasm] + L-serine [mitochondrion] + THF [mitochondrion] => 5,10-methylenetetrahydrofolate [mitochondrion] + H2O [mitochondrion] + L-glycine [mitochondrion]. glycine hydroxymethyltransferase (EC 2.1.2.1), encoded by RHTO_04131. Included by getModelFromHomology
- 29.2494 prot_M7WSY2 [cytoplasm] + H+ [mitochondrion] + L-glycine [mitochondrion] + succinyl-CoA [mitochondrion] => 5-aminolevulinate [mitochondrion] + CO2 [mitochondrion] + CoA [mitochondrion]. 5-aminolevulinate synthase (EC 2.3.1.37), encoded by RHTO_02047. Included by getModelFromHomology
- 0.0162134 prot_M7WR40 [cytoplasm] + 0.0361142 prot_M7X0P4 [cytoplasm] + 0.00540941 prot_M7X413 [cytoplasm] + 0.0141185 prot_M7XCY6 [cytoplasm] + H+ [mitochondrion] + L-glycine [mitochondrion] + lipoylprotein [mitochondrion] => CO2 [mitochondrion] + S(8)-aminomethyldihydrolipoylprotein [mitochondrion]. glycine-cleavage complex (lipoylprotein) (EC 1.4.4.2, 1.8.1.4, 2.1.2.10), encoded by RHTO_02808 and RHTO_01709 and RHTO_07893 and RHTO_06925. Included by getModelFromHomology
- 0.0162134 prot_M7WR40 [cytoplasm] + 0.0361142 prot_M7X0P4 [cytoplasm] + 0.00540941 prot_M7X413 [cytoplasm] + 0.0141185 prot_M7XCY6 [cytoplasm] + S(8)-aminomethyldihydrolipoylprotein [mitochondrion] + THF [mitochondrion] => 5,10-methylenetetrahydrofolate [mitochondrion] + ammonium [mitochondrion] + dihydrolipoylprotein [mitochondrion]. glycine-cleavage complex (lipoylprotein) (EC 1.4.4.2, 1.8.1.4, 2.1.2.10), encoded by RHTO_02808 and RHTO_01709 and RHTO_07893 and RHTO_06925. Included by getModelFromHomology
- 0.0162134 prot_M7WR40 [cytoplasm] + 0.0361142 prot_M7X0P4 [cytoplasm] + 0.00540941 prot_M7X413 [cytoplasm] + 0.0141185 prot_M7XCY6 [cytoplasm] + dihydrolipoylprotein [mitochondrion] + NAD [mitochondrion] => H+ [mitochondrion] + lipoylprotein [mitochondrion] + NADH [mitochondrion]. glycine-cleavage complex (lipoylprotein) (EC 1.4.4.2, 1.8.1.4, 2.1.2.10), encoded by RHTO_02808 and RHTO_01709 and RHTO_07893 and RHTO_06925. Included by getModelFromHomology
- 0.0157487 prot_M7WKF8 [cytoplasm] + 0.0162134 prot_M7WR40 [cytoplasm] + 0.03541 prot_M7XGI7 [cytoplasm] + dihydrolipoamide [mitochondrion] + NAD [mitochondrion] => H+ [mitochondrion] + lipoamide [mitochondrion] + NADH [mitochondrion]. glycine-cleavage complex (lipoamide) (EC 1.2.4.2, 1.4.4.2, 1.8.1.4, 2.1.2.10, 2.3.1.61), encoded by RHTO_02312 and RHTO_07893 and RHTO_07860. Included by getModelFromHomology
- 0.0162134 prot_M7WR40 [cytoplasm] + 0.0361142 prot_M7X0P4 [cytoplasm] + 0.00540941 prot_M7X413 [cytoplasm] + 0.0141185 prot_M7XCY6 [cytoplasm] + dihydrolipoamide [mitochondrion] + NAD [mitochondrion] => H+ [mitochondrion] + lipoamide [mitochondrion] + NADH [mitochondrion]. glycine-cleavage complex (lipoamide) (EC 1.2.4.2, 1.4.4.2, 1.8.1.4, 2.1.2.10, 2.3.1.61), encoded by RHTO_02808 and RHTO_01709 and RHTO_07893 and RHTO_06925. Included by getModelFromHomology
- 23.2419 prot_M7XGI7 [cytoplasm] + dihydrolipoamide [mitochondrion] + NAD [mitochondrion] => H+ [mitochondrion] + lipoamide [mitochondrion] + NADH [mitochondrion]. glycine-cleavage complex (lipoamide) (EC 1.2.4.2, 1.4.4.2, 1.8.1.4, 2.1.2.10, 2.3.1.61), encoded by RHTO_07860. Included by getModelFromHomology
- 0.0624737 prot_M7WM30 [cytoplasm] + 0.0486235 prot_M7WVW2 [cytoplasm] + ADP [mitochondrion] + phosphate [mitochondrion] + succinyl-CoA [mitochondrion] => ATP [mitochondrion] + CoA [mitochondrion] + succinate [mitochondrion]. succinate-CoA ligase (ADP-forming) (EC 6.2.1.5), encoded by RHTO_05264 and RHTO_01205. Included by getModelFromHomology
- 0.0747372 prot_M7X560 [cytoplasm] + 0.0198771 prot_M7X6W8 [cytoplasm] + 0.018735 prot_M7XF32 [cytoplasm] + 0.0318269 prot_M7XJJ4 [cytoplasm] + succinate [mitochondrion] + ubiquinone-6 [mitochondrion] => fumarate [mitochondrion] + ubiquinol-6 [mitochondrion]. succinate dehydrogenase (ubiquinone-6) (EC 1.3.5.1), encoded by RHTO_00723 and RHTO_05714 and RHTO_00534 and RHTO_06068. Included by getModelFromHomology
- 0.0128534 prot_M7XEU6 [cytoplasm] + fumarate [mitochondrion] + H2O [mitochondrion] => (S)-malate [mitochondrion]. fumarase (EC 4.2.1.2), encoded by RHTO_05746. Included by getModelFromHomology
- 0.0321335 prot_M7XEU6 [cytoplasm] + (S)-malate [mitochondrion] => fumarate [mitochondrion] + H2O [mitochondrion]. fumarase (reversible) (EC 4.2.1.2), encoded by RHTO_05746. Included by getModelFromHomology
- 0.244116 prot_M7X560 [cytoplasm] + 0.0649253 prot_M7X6W8 [cytoplasm] + 0.0611949 prot_M7XF32 [cytoplasm] + 0.103957 prot_M7XJJ4 [cytoplasm] + fumarate [mitochondrion] + ubiquinol-6 [mitochondrion] => succinate [mitochondrion] + ubiquinone-6 [mitochondrion]. succinate dehydrogenase (ubiquinone-6) (reversible) (EC 1.3.5.1), encoded by RHTO_00723 and RHTO_05714 and RHTO_00534 and RHTO_06068. Included by getModelFromHomology
- 0.0086671 prot_M7XHF8 [cytoplasm] + (S)-malate [mitochondrion] + NAD [mitochondrion] => H+ [mitochondrion] + NADH [mitochondrion] + oxaloacetate [mitochondrion]. malate dehydrogenase (EC 1.1.1.37), encoded by RHTO_04363. Included by getModelFromHomology
- 0.0365968 prot_M7WJZ1 [cytoplasm] + H2O [mitochondrion] + oxaloacetate [mitochondrion] + propionyl-CoA [mitochondrion] => 2-methylcitrate [mitochondrion] + CoA [mitochondrion] + H+ [mitochondrion]. 2-methylcitrate synthase (EC 2.3.3.1), encoded by RHTO_06409. Included by getModelFromHomology
- 0.0835346 prot_M7XE29 [cytoplasm] + acetyl-CoA [mitochondrion] + H2O [mitochondrion] + oxaloacetate [mitochondrion] => citrate [mitochondrion] + CoA [mitochondrion] + H+ [mitochondrion]. citrate synthase (EC 2.3.3.1), encoded by RHTO_06406. Manual curation
- 1.06524 prot_M7X6X3 [cytoplasm] + citrate [mitochondrion] => cis-aconitate [mitochondrion] + H2O [mitochondrion]. citrate to cis-aconitate(3-) (EC 4.2.1.3), encoded by RHTO_00539. Included by getModelFromHomology
- 0.0862103 prot_M7X6X3 [cytoplasm] + cis-aconitate [mitochondrion] + H2O [mitochondrion] => isocitrate [mitochondrion]. cis-aconitate(3-) to isocitrate (EC 4.2.1.3), encoded by RHTO_00539. Included by getModelFromHomology
- 2.82467 prot_M7X6X3 [cytoplasm] + isocitrate [mitochondrion] => cis-aconitate [mitochondrion] + H2O [mitochondrion]. cis-aconitate(3-) to isocitrate (reversible) (EC 4.2.1.3), encoded by RHTO_00539. Included by getModelFromHomology
- 0.174796 prot_M7WQ73 [cytoplasm] + cis-aconitate [mitochondrion] + H2O [mitochondrion] => isocitrate [mitochondrion]. cis-aconitate(3-) to isocitrate (EC 4.2.1.3), encoded by RHTO_08030. Included by getModelFromHomology
- 3.8044 prot_M7WQ73 [cytoplasm] + isocitrate [mitochondrion] => cis-aconitate [mitochondrion] + H2O [mitochondrion]. cis-aconitate(3-) to isocitrate (reversible) (EC 4.2.1.3), encoded by RHTO_08030. Included by getModelFromHomology
- 0.0862103 prot_M7X6X3 [cytoplasm] + cis-aconitate [mitochondrion] + H2O [mitochondrion] => citrate [mitochondrion]. citrate to cis-aconitate(3-) (reversible) (EC 4.2.1.3), encoded by RHTO_00539. Included by getModelFromHomology
- 2.03659 prot_M7WQ73 [cytoplasm] + citrate [mitochondrion] => cis-aconitate [mitochondrion] + H2O [mitochondrion]. citrate to cis-aconitate(3-) (EC 4.2.1.3), encoded by RHTO_08030. Included by getModelFromHomology
- 0.174796 prot_M7WQ73 [cytoplasm] + cis-aconitate [mitochondrion] + H2O [mitochondrion] => citrate [mitochondrion]. citrate to cis-aconitate(3-) (reversible) (EC 4.2.1.3), encoded by RHTO_08030. Included by getModelFromHomology
- 0.376139 prot_M7XE28 [cytoplasm] + isocitrate [mitochondrion] + NAD [mitochondrion] => 2-oxoglutarate [mitochondrion] + CO2 [mitochondrion] + NADH [mitochondrion]. isocitrate dehydrogenase (NAD+) (EC 1.1.1.41), encoded by RHTO_01289. Manual curation
- 0.0106978 prot_M7WQ90 [cytoplasm] + 2-oxoglutarate [mitochondrion] + L-valine [mitochondrion] => 3-methyl-2-oxobutanoate [mitochondrion] + L-glutamate [mitochondrion]. valine transaminase, mitochondiral (EC 2.6.1.42), encoded by RHTO_08045. Included by getModelFromHomology
- 0.0419389 prot_M7X4X3 [cytoplasm] + 3-methyl-2-oxobutanoate [mitochondrion] + acetyl-CoA [mitochondrion] + H2O [mitochondrion] => 2-isopropylmalate [mitochondrion] + CoA [mitochondrion] + H+ [mitochondrion]. 2-isopropylmalate synthase (EC 2.3.3.13), encoded by RHTO_03109. Included by getModelFromHomology
- 0.0123 prot_M7WQ90 [cytoplasm] + 3-methyl-2-oxobutanoate [mitochondrion] + L-glutamate [mitochondrion] => 2-oxoglutarate [mitochondrion] + L-valine [mitochondrion]. valine transaminase, mitochondiral (reversible) (EC 2.6.1.42), encoded by RHTO_08045. Included by getModelFromHomology
- 8.0976 prot_M7WX37 [cytoplasm] + ATP [mitochondrion] + L-glutamate [mitochondrion] + tRNA(Glu) [mitochondrion] => AMP [mitochondrion] + diphosphate [mitochondrion] + Glu-tRNA(Glu) [mitochondrion]. glutamyl-tRNA synthetase (EC 6.1.1.17), encoded by RHTO_08004. Included by getModelFromHomology
- 65.7348 prot_M7WFJ0 [cytoplasm] + acetyl-CoA [mitochondrion] + L-glutamate [mitochondrion] => CoA [mitochondrion] + H+ [mitochondrion] + N-acetyl-L-glutamate [mitochondrion]. N-acteylglutamate synthase (EC 2.3.1.1, 2.3.1.35), encoded by RHTO_05134. Included by getModelFromHomology
- 0.147464 prot_M7WV85 [cytoplasm] + ATP [mitochondrion] + N-acetyl-L-glutamate [mitochondrion] => ADP [mitochondrion] + N-acetyl-L-gamma-glutamyl phosphate [mitochondrion]. acetylglutamate kinase (EC 1.2.1.38, 2.7.2.8), encoded by RHTO_01392. Included by getModelFromHomology
- 0.147464 prot_M7WV85 [cytoplasm] + H+ [mitochondrion] + N-acetyl-L-gamma-glutamyl phosphate [mitochondrion] + NADPH [mitochondrion] => 2-acetamido-5-oxopentanoate [mitochondrion] + NADP(+) [mitochondrion] + phosphate [mitochondrion]. N-acetyl-g-glutamyl-phosphate reductase (EC 1.2.1.38, 2.7.2.8), encoded by RHTO_01392. Included by getModelFromHomology
- 0.0910196 prot_M7WSZ7 [cytoplasm] + acetaldehyde [mitochondrion] + H2O [mitochondrion] + NADP(+) [mitochondrion] => acetate [mitochondrion] + 2 H+ [mitochondrion] + NADPH [mitochondrion]. aldehyde dehydrogenase (acetylaldehyde, NADP) (EC 1.2.1.5), encoded by RHTO_02062. Included by getModelFromHomology
- 0.00218044 prot_M7XFR0 [cytoplasm] + acetate [mitochondrion] + ATP [mitochondrion] + CoA [mitochondrion] => acetyl-CoA [mitochondrion] + AMP [mitochondrion] + diphosphate [mitochondrion]. acetyl-CoA synthetase (EC 6.2.1.1), encoded by RHTO_08027. Included by getModelFromHomology
- 11.523 prot_M7WL18 [cytoplasm] + 2 acetyl-CoA [mitochondrion] => acetoacetyl-CoA [mitochondrion] + CoA [mitochondrion]. acetyl-CoA C-acetyltransferase (EC 2.3.1.9), encoded by RHTO_02048. Included by getModelFromHomology
- 3.22669 prot_M7XBA0 [cytoplasm] + acetoacetyl-CoA [mitochondrion] + acetyl-CoA [mitochondrion] + H2O [mitochondrion] => 3-hydroxy-3-methylglutaryl-CoA [mitochondrion] + CoA [mitochondrion] + H+ [mitochondrion]. hydroxymethylglutaryl CoA synthase (EC 2.3.3.10), encoded by RHTO_02305. Included by getModelFromHomology
- 2.26755 prot_M7XLR4 [cytoplasm] + acetyl-CoA [mitochondrion] + ATP [mitochondrion] + bicarbonate [mitochondrion] => ADP [mitochondrion] + H+ [mitochondrion] + malonyl-CoA [mitochondrion] + phosphate [mitochondrion]. acetyl-Coa carboxylase (EC 6.3.4.14, 6.4.1.2), encoded by RHTO_02004. Included by getModelFromHomology
- 0.394855 prot_M7WN91 [cytoplasm] + acetaldehyde [mitochondrion] + H2O [mitochondrion] + NADP(+) [mitochondrion] => acetate [mitochondrion] + 2 H+ [mitochondrion] + NADPH [mitochondrion]. aldehyde dehydrogenase (acetylaldehyde, NADP) (EC 1.2.1.5), encoded by RHTO_04310. Included by getModelFromHomology
- 0.445543 prot_M7X6W7 [cytoplasm] + acetaldehyde [mitochondrion] + H2O [mitochondrion] + NADP(+) [mitochondrion] => acetate [mitochondrion] + 2 H+ [mitochondrion] + NADPH [mitochondrion]. aldehyde dehydrogenase (acetylaldehyde, NADP) (EC 1.2.1.5), encoded by RHTO_04425. Included by getModelFromHomology
- 0.420822 prot_M7WKL7 [cytoplasm] + acetaldehyde [mitochondrion] + H2O [mitochondrion] + NADP(+) [mitochondrion] => acetate [mitochondrion] + 2 H+ [mitochondrion] + NADPH [mitochondrion]. aldehyde dehydrogenase (acetylaldehyde, NADP) (EC 1.2.1.5), encoded by RHTO_05838. Included by getModelFromHomology
- 0.0910196 prot_M7WSZ7 [cytoplasm] + H2O [mitochondrion] + indol-3-ylacetaldehyde [mitochondrion] + NADP(+) [mitochondrion] => 2 H+ [mitochondrion] + indole-3-acetate [mitochondrion] + NADPH [mitochondrion]. aldehyde dehydrogenase (indole-3-acetaldehyde, NADP) (EC 1.2.1.5), encoded by RHTO_02062. Included by getModelFromHomology
- 0.267458 prot_M7WN91 [cytoplasm] + H2O [mitochondrion] + indol-3-ylacetaldehyde [mitochondrion] + NADP(+) [mitochondrion] => 2 H+ [mitochondrion] + indole-3-acetate [mitochondrion] + NADPH [mitochondrion]. aldehyde dehydrogenase (indole-3-acetaldehyde, NADP) (EC 1.2.1.5), encoded by RHTO_04310. Included by getModelFromHomology
- 0.301792 prot_M7X6W7 [cytoplasm] + H2O [mitochondrion] + indol-3-ylacetaldehyde [mitochondrion] + NADP(+) [mitochondrion] => 2 H+ [mitochondrion] + indole-3-acetate [mitochondrion] + NADPH [mitochondrion]. aldehyde dehydrogenase (indole-3-acetaldehyde, NADP) (EC 1.2.1.5), encoded by RHTO_04425. Included by getModelFromHomology
- 0.285047 prot_M7WKL7 [cytoplasm] + H2O [mitochondrion] + indol-3-ylacetaldehyde [mitochondrion] + NADP(+) [mitochondrion] => 2 H+ [mitochondrion] + indole-3-acetate [mitochondrion] + NADPH [mitochondrion]. aldehyde dehydrogenase (indole-3-acetaldehyde, NADP) (EC 1.2.1.5), encoded by RHTO_05838. Included by getModelFromHomology
- 0.0626558 prot_M7WN97 [cytoplasm] + isocitrate [mitochondrion] + NADP(+) [mitochondrion] => 2-oxoglutarate [mitochondrion] + CO2 [mitochondrion] + NADPH [mitochondrion]. isocitrate dehydrogenase (EC 1.1.1.42), encoded by RHTO_04315. Included by getModelFromHomology
- 65.7348 prot_M7WFJ0 [cytoplasm] + L-glutamate [mitochondrion] + N(2)-acetyl-L-ornithine [mitochondrion] => N-acetyl-L-glutamate [mitochondrion] + ornithine [mitochondrion]. ornithine transacetylase (EC 2.3.1.1, 2.3.1.35), encoded by RHTO_05134. Included by getModelFromHomology
- 0.372296 prot_M7WW42 [cytoplasm] + isocitrate [mitochondrion] + NAD [mitochondrion] => 2-oxoglutarate [mitochondrion] + CO2 [mitochondrion] + NADH [mitochondrion]. isocitrate dehydrogenase (NAD+) (EC 1.1.1.41), encoded by RHTO_01290. Manual curation
- 8.13254e-05 prot_M7XHF8 [cytoplasm] + H+ [mitochondrion] + NADH [mitochondrion] + oxaloacetate [mitochondrion] => (S)-malate [mitochondrion] + NAD [mitochondrion]. malate dehydrogenase (reversible) (EC 1.1.1.37), encoded by RHTO_04363. Included by getModelFromHomology
- 0.00455814 prot_M7X896 + 4-(phosphonooxy)-L-threonine + H2O => 4-hydroxy-L-threonine + phosphate in the cytoplasm. 4-hydroxy-L-threonine synthase (EC 4.2.3.1), encoded by RHTO_03928. Included by getModelFromHomology
- 0.83277 prot_M7WZ16 [cytoplasm] + 3-oxooctadecanoyl-CoA [peroxisome] + CoA [peroxisome] => acetyl-CoA [peroxisome] + palmitoyl-CoA [peroxisome]. acetyl-CoA C-acyltransferase (palmitoyl-CoA) (EC 2.3.1.16), encoded by RHTO_00300. Included by getModelFromHomology
- 0.0571569 prot_M7WZV2 [cytoplasm] + acetyl-CoA [peroxisome] + H2O [peroxisome] + oxaloacetate [peroxisome] => citrate [peroxisome] + CoA [peroxisome] + H+ [peroxisome]. citrate synthase, peroxisomal (EC 2.3.3.16), encoded by RHTO_07345. Manual curation
- 0.104648 prot_M7WMR9 [cytoplasm] + acetyl-CoA [peroxisome] + glyoxylate [peroxisome] + H2O [peroxisome] => (S)-malate [peroxisome] + CoA [peroxisome] + H+ [peroxisome]. malate synthase (EC 2.3.3.9), encoded by RHTO_01459. Included by getModelFromHomology
- 0.00848013 prot_M7WQ86 [cytoplasm] + (S)-malate [peroxisome] + NAD [peroxisome] => H+ [peroxisome] + NADH [peroxisome] + oxaloacetate [peroxisome]. malate dehydrogenase, peroxisomal (EC 1.1.1.37), encoded by RHTO_03745. Included by getModelFromHomology
- 0.0203673 prot_M7WZC3 [cytoplasm] + L-glutamate [peroxisome] + oxaloacetate [peroxisome] => 2-oxoglutarate [peroxisome] + L-aspartate [peroxisome]. aspartate transaminase (reversible) (EC 2.6.1.1), encoded by RHTO_00425. Included by getModelFromHomology
- 0.0257474 prot_M7WZC3 [cytoplasm] + 2-oxoglutarate [peroxisome] + L-aspartate [peroxisome] => L-glutamate [peroxisome] + oxaloacetate [peroxisome]. aspartate transaminase (EC 2.6.1.1), encoded by RHTO_00425. Included by getModelFromHomology
- 0.0203673 prot_M7WZC3 [cytoplasm] + 3-(4-hydroxyphenyl)pyruvate [peroxisome] + L-glutamate [peroxisome] => 2-oxoglutarate [peroxisome] + L-tyrosine [peroxisome]. tyrosine transaminase (EC 2.6.1.1), encoded by RHTO_00425. Included by getModelFromHomology
- 0.0423792 prot_M7WZC3 [cytoplasm] + 2-oxoglutarate [peroxisome] + erythro-4-hydroxy-L-glutamic acid [peroxisome] => 4-hydroxy-2-oxoglutarate [peroxisome] + L-glutamate [peroxisome]. L-erythro-4-hydroxyglutamate:2-oxoglutarate aminotransferase (EC 2.6.1.1), encoded by RHTO_00425. Included by getModelFromHomology
- 7.9571e-05 prot_M7WQ86 [cytoplasm] + H+ [peroxisome] + NADH [peroxisome] + oxaloacetate [peroxisome] => (S)-malate [peroxisome] + NAD [peroxisome]. malate dehydrogenase, peroxisomal (reversible) (EC 1.1.1.37), encoded by RHTO_03745. Included by getModelFromHomology
- 0.29083 prot_M7WHA9 [cytoplasm] + oxygen [peroxisome] + palmitoyl-CoA [peroxisome] => hexadec-2-enoyl-CoA [peroxisome] + hydrogen peroxide [peroxisome]. acyl-CoA oxidase (hexadecanoyl-CoA) (EC 1.3.3.6), encoded by RHTO_03890. Included by getModelFromHomology
- 0.823292 prot_M7X456 [cytoplasm] + 3-oxooctadecanoyl-CoA [peroxisome] + CoA [peroxisome] => acetyl-CoA [peroxisome] + palmitoyl-CoA [peroxisome]. acetyl-CoA C-acyltransferase (palmitoyl-CoA) (EC 2.3.1.16), encoded by RHTO_02848. Included by getModelFromHomology
- 0.824099 prot_M7XHL1 [cytoplasm] + 3-oxooctadecanoyl-CoA [peroxisome] + CoA [peroxisome] => acetyl-CoA [peroxisome] + palmitoyl-CoA [peroxisome]. acetyl-CoA C-acyltransferase (palmitoyl-CoA) (EC 2.3.1.16), encoded by RHTO_07118. Included by getModelFromHomology
- 0.83277 prot_M7WZ16 [cytoplasm] + 3-oxohexacosanoyl-CoA [peroxisome] + CoA [peroxisome] => acetyl-CoA [peroxisome] + tetracosanoyl-CoA [peroxisome]. acetyl-CoA C-acyltransferase (tetracosanoyl-CoA) (EC 2.3.1.16), encoded by RHTO_00300. Included by getModelFromHomology
- 0.29083 prot_M7WHA9 [cytoplasm] + oxygen [peroxisome] + tetracosanoyl-CoA [peroxisome] => hydrogen peroxide [peroxisome] + trans-tetracos-2-enoyl-CoA [peroxisome]. acyl-CoA oxidase (tetracosanoyl-CoA) (EC 1.3.3.6), encoded by RHTO_03890. Included by getModelFromHomology
- 0.823292 prot_M7X456 [cytoplasm] + 3-oxohexacosanoyl-CoA [peroxisome] + CoA [peroxisome] => acetyl-CoA [peroxisome] + tetracosanoyl-CoA [peroxisome]. acetyl-CoA C-acyltransferase (tetracosanoyl-CoA) (EC 2.3.1.16), encoded by RHTO_02848. Included by getModelFromHomology
- 0.824099 prot_M7XHL1 [cytoplasm] + 3-oxohexacosanoyl-CoA [peroxisome] + CoA [peroxisome] => acetyl-CoA [peroxisome] + tetracosanoyl-CoA [peroxisome]. acetyl-CoA C-acyltransferase (tetracosanoyl-CoA) (EC 2.3.1.16), encoded by RHTO_07118. Included by getModelFromHomology
- 0.83277 prot_M7WZ16 [cytoplasm] + 3-oxopalmitoyl-CoA [peroxisome] + CoA [peroxisome] => acetyl-CoA [peroxisome] + myristoyl-CoA [peroxisome]. acetyl-CoA C-acyltransferase (myristoyl-CoA) (EC 2.3.1.16), encoded by RHTO_00300. Included by getModelFromHomology
- 0.29083 prot_M7WHA9 [cytoplasm] + myristoyl-CoA [peroxisome] + oxygen [peroxisome] => hydrogen peroxide [peroxisome] + trans-tetradec-2-enoyl-CoA [peroxisome]. acyl-CoA oxidase (tetradecanoyl-CoA) (EC 1.3.3.6), encoded by RHTO_03890. Included by getModelFromHomology
- 0.823292 prot_M7X456 [cytoplasm] + 3-oxopalmitoyl-CoA [peroxisome] + CoA [peroxisome] => acetyl-CoA [peroxisome] + myristoyl-CoA [peroxisome]. acetyl-CoA C-acyltransferase (myristoyl-CoA) (EC 2.3.1.16), encoded by RHTO_02848. Included by getModelFromHomology
- 0.824099 prot_M7XHL1 [cytoplasm] + 3-oxopalmitoyl-CoA [peroxisome] + CoA [peroxisome] => acetyl-CoA [peroxisome] + myristoyl-CoA [peroxisome]. acetyl-CoA C-acyltransferase (myristoyl-CoA) (EC 2.3.1.16), encoded by RHTO_07118. Included by getModelFromHomology
- 0.83277 prot_M7WZ16 [cytoplasm] + 3-oxotetradecanoyl-CoA [peroxisome] + CoA [peroxisome] => acetyl-CoA [peroxisome] + lauroyl-CoA [peroxisome]. acetyl-CoA C-acyltransferase (lauroyl-CoA) (EC 2.3.1.16), encoded by RHTO_00300. Included by getModelFromHomology
- 0.29083 prot_M7WHA9 [cytoplasm] + lauroyl-CoA [peroxisome] + oxygen [peroxisome] => hydrogen peroxide [peroxisome] + trans-dodec-2-enoyl-CoA [peroxisome]. acyl-CoA oxidase (dodecanoyl-CoA) (EC 1.3.3.6), encoded by RHTO_03890. Included by getModelFromHomology
- 0.823292 prot_M7X456 [cytoplasm] + 3-oxotetradecanoyl-CoA [peroxisome] + CoA [peroxisome] => acetyl-CoA [peroxisome] + lauroyl-CoA [peroxisome]. acetyl-CoA C-acyltransferase (lauroyl-CoA) (EC 2.3.1.16), encoded by RHTO_02848. Included by getModelFromHomology
- 0.824099 prot_M7XHL1 [cytoplasm] + 3-oxotetradecanoyl-CoA [peroxisome] + CoA [peroxisome] => acetyl-CoA [peroxisome] + lauroyl-CoA [peroxisome]. acetyl-CoA C-acyltransferase (lauroyl-CoA) (EC 2.3.1.16), encoded by RHTO_07118. Included by getModelFromHomology
- 0.83277 prot_M7WZ16 [cytoplasm] + 3-oxodecanoyl-CoA [peroxisome] + CoA [peroxisome] => acetyl-CoA [peroxisome] + octanoyl-CoA [peroxisome]. acetyl-CoA C-acyltransferase (octanoyl-CoA) (EC 2.3.1.16), encoded by RHTO_00300. Included by getModelFromHomology
- 6.53738 prot_M7WHA9 [cytoplasm] + octanoyl-CoA [peroxisome] + oxygen [peroxisome] => hydrogen peroxide [peroxisome] + trans-oct-2-enoyl-CoA [peroxisome]. acyl-CoA oxidase (octanoyl-CoA) (EC 1.3.3.6), encoded by RHTO_03890. Included by getModelFromHomology
- 0.823292 prot_M7X456 [cytoplasm] + 3-oxodecanoyl-CoA [peroxisome] + CoA [peroxisome] => acetyl-CoA [peroxisome] + octanoyl-CoA [peroxisome]. acetyl-CoA C-acyltransferase (octanoyl-CoA) (EC 2.3.1.16), encoded by RHTO_02848. Included by getModelFromHomology
- 0.824099 prot_M7XHL1 [cytoplasm] + 3-oxodecanoyl-CoA [peroxisome] + CoA [peroxisome] => acetyl-CoA [peroxisome] + octanoyl-CoA [peroxisome]. acetyl-CoA C-acyltransferase (octanoyl-CoA) (EC 2.3.1.16), encoded by RHTO_07118. Included by getModelFromHomology
- 0.83277 prot_M7WZ16 [cytoplasm] + 3-oxolauroyl-CoA [peroxisome] + CoA [peroxisome] => acetyl-CoA [peroxisome] + decanoyl-CoA [peroxisome]. acetyl-CoA C-acyltransferase (decanoyl-CoA) (EC 2.3.1.16), encoded by RHTO_00300. Included by getModelFromHomology
- 14.8266 prot_M7WHA9 [cytoplasm] + decanoyl-CoA [peroxisome] + oxygen [peroxisome] => hydrogen peroxide [peroxisome] + trans-dec-2-enoyl-CoA [peroxisome]. acyl-CoA oxidase (decanoyl-CoA) (EC 1.3.3.6), encoded by RHTO_03890. Included by getModelFromHomology
- 0.0768158 prot_M7WMY6 [cytoplasm] + decanoyl-CoA [peroxisome] + H2O [peroxisome] => CoA [peroxisome] + decanoate [peroxisome] + H+ [peroxisome]. peroxisomal acyl-CoA thioesterase (EC 3.1.2.2), encoded by RHTO_01116. Identified from homology, manual curation
- 0.823292 prot_M7X456 [cytoplasm] + 3-oxolauroyl-CoA [peroxisome] + CoA [peroxisome] => acetyl-CoA [peroxisome] + decanoyl-CoA [peroxisome]. acetyl-CoA C-acyltransferase (decanoyl-CoA) (EC 2.3.1.16), encoded by RHTO_02848. Included by getModelFromHomology
- 0.824099 prot_M7XHL1 [cytoplasm] + 3-oxolauroyl-CoA [peroxisome] + CoA [peroxisome] => acetyl-CoA [peroxisome] + decanoyl-CoA [peroxisome]. acetyl-CoA C-acyltransferase (decanoyl-CoA) (EC 2.3.1.16), encoded by RHTO_07118. Included by getModelFromHomology
- 0.00218044 prot_M7XFR0 [cytoplasm] + acetate [nucleus] + ATP [nucleus] + CoA [nucleus] => acetyl-CoA [nucleus] + AMP [nucleus] + diphosphate [nucleus]. acetyl-CoA synthetase nuclear (EC 6.2.1.1), encoded by RHTO_08027. Included by getModelFromHomology
- 0.29083 prot_M7WHA9 [cytoplasm] + hexacosanoyl-CoA [peroxisome] + oxygen [peroxisome] => hydrogen peroxide [peroxisome] + trans-hexacos-2-enoyl-CoA [peroxisome]. acyl-CoA oxidase (hexacosanoyl-CoA) (EC 1.3.3.6), encoded by RHTO_03890. Included by getModelFromHomology
- 0.00194293 prot_M7WWP7 + AMP + H+ + H2O => ammonium + IMP in the cytoplasm. adenosine monophosphate deaminase (EC 3.5.4.6), encoded by RHTO_00810. Included by getModelFromHomology
- 0.00999747 prot_M7XN95 + AMP + ATP => 2 ADP in the cytoplasm. adenylate kinase (EC 2.7.4.3), encoded by RHTO_03117. Included by getModelFromHomology
- 0.00681321 prot_M7WV94 + AMP + ATP => 2 ADP in the cytoplasm. adenylate kinase (EC 2.7.4.3), encoded by RHTO_04701. Included by getModelFromHomology
- 0.0093977 prot_M7XXM8 [cytoplasm] + AMP [mitochondrion] + ATP [mitochondrion] => 2 ADP [mitochondrion]. adenylate kinase (EC 2.7.4.10), encoded by RHTO_02749. Included by getModelFromHomology
- 0.00981275 prot_M7XXM8 [cytoplasm] + AMP [mitochondrion] + GTP [mitochondrion] => ADP [mitochondrion] + GDP [mitochondrion]. adenylate kinase (GTP) (EC 2.7.4.10), encoded by RHTO_02749. Included by getModelFromHomology
- 0.0105559 prot_M7XXM8 [cytoplasm] + ADP [mitochondrion] + GDP [mitochondrion] => AMP [mitochondrion] + GTP [mitochondrion]. adenylate kinase (GTP) (reversible) (EC 2.7.4.10), encoded by RHTO_02749. Included by getModelFromHomology
- 0.00303373 prot_M7XN51 [cytoplasm] + acetaldehyde [mitochondrion] + H+ [mitochondrion] + NADH [mitochondrion] => ethanol [mitochondrion] + NAD [mitochondrion]. mitochondrial alcohol dehydrogenase (EC 1.1.1.1), encoded by RHTO_03062. Included by getModelFromHomology
- 0.00304413 prot_M7X5K1 [cytoplasm] + acetaldehyde [mitochondrion] + H+ [mitochondrion] + NADH [mitochondrion] => ethanol [mitochondrion] + NAD [mitochondrion]. mitochondrial alcohol dehydrogenase (EC 1.1.1.1), encoded by RHTO_03098. Included by getModelFromHomology
- 0.00301381 prot_M7XKX2 [cytoplasm] + acetaldehyde [mitochondrion] + H+ [mitochondrion] + NADH [mitochondrion] => ethanol [mitochondrion] + NAD [mitochondrion]. mitochondrial alcohol dehydrogenase (EC 1.1.1.1), encoded by RHTO_04708. Included by getModelFromHomology
- 0.00645082 prot_M7XN51 [cytoplasm] + 2-methylbutanal [mitochondrion] + H+ [mitochondrion] + NADH [mitochondrion] => 2-methylbutanol [mitochondrion] + NAD [mitochondrion]. aldehyde dehydrogenase (2-methylbutanol, NAD) (EC 1.1.1.1), encoded by RHTO_03062. Included by getModelFromHomology
- 0.00647293 prot_M7X5K1 [cytoplasm] + 2-methylbutanal [mitochondrion] + H+ [mitochondrion] + NADH [mitochondrion] => 2-methylbutanol [mitochondrion] + NAD [mitochondrion]. aldehyde dehydrogenase (2-methylbutanol, NAD) (EC 1.1.1.1), encoded by RHTO_03098. Included by getModelFromHomology
- 0.00640846 prot_M7XKX2 [cytoplasm] + 2-methylbutanal [mitochondrion] + H+ [mitochondrion] + NADH [mitochondrion] => 2-methylbutanol [mitochondrion] + NAD [mitochondrion]. aldehyde dehydrogenase (2-methylbutanol, NAD) (EC 1.1.1.1), encoded by RHTO_04708. Included by getModelFromHomology
- 0.00645082 prot_M7XN51 + H+ + NADH + phenylacetaldehyde => 2-phenylethanol + NAD in the cytoplasm. aldehyde dehydrogenase (2-phenylethanol, NAD) (EC 1.1.1.-, 1.1.1.1, 1.1.1.284), encoded by RHTO_03062. Included by getModelFromHomology
- 0.00647293 prot_M7X5K1 + H+ + NADH + phenylacetaldehyde => 2-phenylethanol + NAD in the cytoplasm. aldehyde dehydrogenase (2-phenylethanol, NAD) (EC 1.1.1.-, 1.1.1.1, 1.1.1.284), encoded by RHTO_03098. Included by getModelFromHomology
- 0.326626 prot_M7XJI6 + H+ + NADH + phenylacetaldehyde => 2-phenylethanol + NAD in the cytoplasm. aldehyde dehydrogenase (2-phenylethanol, NAD) (EC 1.1.1.-, 1.1.1.1, 1.1.1.284), encoded by RHTO_03559. Included by getModelFromHomology
- 0.00645082 prot_M7XN51 [cytoplasm] + H+ [mitochondrion] + NADH [mitochondrion] + phenylacetaldehyde [mitochondrion] => 2-phenylethanol [mitochondrion] + NAD [mitochondrion]. aldehyde dehydrogenase (2-phenylethanol, NAD) (EC 1.1.1.1), encoded by RHTO_03062. Included by getModelFromHomology
- 0.00647293 prot_M7X5K1 [cytoplasm] + H+ [mitochondrion] + NADH [mitochondrion] + phenylacetaldehyde [mitochondrion] => 2-phenylethanol [mitochondrion] + NAD [mitochondrion]. aldehyde dehydrogenase (2-phenylethanol, NAD) (EC 1.1.1.1), encoded by RHTO_03098. Included by getModelFromHomology
- 0.00640846 prot_M7XKX2 [cytoplasm] + H+ [mitochondrion] + NADH [mitochondrion] + phenylacetaldehyde [mitochondrion] => 2-phenylethanol [mitochondrion] + NAD [mitochondrion]. aldehyde dehydrogenase (2-phenylethanol, NAD) (EC 1.1.1.1), encoded by RHTO_04708. Included by getModelFromHomology
- 0.0692247 prot_M7WTN9 + H+ + NADPH + phenylacetaldehyde => 2-phenylethanol + NADP(+) in the cytoplasm. aldehyde dehydrogenase (2-phenylethanol, NADP) (EC 1.1.1.2), encoded by RHTO_01922. Included by getModelFromHomology
- 0.0712008 prot_M7XCG4 + H+ + NADPH + phenylacetaldehyde => 2-phenylethanol + NADP(+) in the cytoplasm. aldehyde dehydrogenase (2-phenylethanol, NADP) (EC 1.1.1.2), encoded by RHTO_01930. Included by getModelFromHomology
- 0.0681224 prot_M7X080 + H+ + NADPH + phenylacetaldehyde => 2-phenylethanol + NADP(+) in the cytoplasm. aldehyde dehydrogenase (2-phenylethanol, NADP) (EC 1.1.1.2), encoded by RHTO_07249. Included by getModelFromHomology
- 0.0686973 prot_M7XS16 + H+ + NADPH + phenylacetaldehyde => 2-phenylethanol + NADP(+) in the cytoplasm. aldehyde dehydrogenase (2-phenylethanol, NADP) (EC 1.1.1.2), encoded by RHTO_07889. Included by getModelFromHomology
- 3-aminopropanal + H2O + NAD => beta-alanine + 2 H+ + NADH in the cytoplasm. aldehyde dehydrogenase (3-aminopropanal, NAD) (EC 1.2.1.3), encoded by RHTO0S_21e01882g. Included by getModelFromHomology
- 0.0590637 prot_M7WN91 + 3-aminopropanal + H2O + NAD => beta-alanine + 2 H+ + NADH in the cytoplasm. aldehyde dehydrogenase (3-aminopropanal, NAD) (EC 1.2.1.3), encoded by RHTO_04310. Included by getModelFromHomology
- 0.0666458 prot_M7X6W7 + 3-aminopropanal + H2O + NAD => beta-alanine + 2 H+ + NADH in the cytoplasm. aldehyde dehydrogenase (3-aminopropanal, NAD) (EC 1.2.1.3), encoded by RHTO_04425. Included by getModelFromHomology